Model Exported from COBRA Toolbox (emilpaulitz/PCM): MetaCyc:gluconeogenesis I
Organism: an organism or community that the file does not name
28 reactions and 14 genes.

1. ATP:pyruvate,water phosphotransferase (R00199)
   H2O, water + Adenosine 5-triphosphate + Pyruvate -> Adenosine 5-monophosphate + Orthophosphate + Phosphoenolpyruvate + 2 H+, proton  (chloroplast)
   Note: Evidence and GPR from Uniprot or BRENDA

2. 2-phospho-D-glycerate hydro-lyase (phosphoenolpyruvate-forming) (reversible) (R00658_REV), EC 4.2.1.11
   H2O, water + Phosphoenolpyruvate -> 2-Phosphoglycerate  (chloroplast)
   Genes: ATSus_1_1G65900

3. 2-phospho-D-glycerate hydro-lyase (phosphoenolpyruvate-forming) (R00658), EC 4.2.1.11
   2-Phosphoglycerate -> H2O, water + Phosphoenolpyruvate  (chloroplast)
   Genes: ATSus_1_1G65900

4. D-Fructose-1,6-bisphosphate 1-phosphohydrolase (R00762), EC 3.1.3.11
   H2O, water + Fructose 1,6-bisphosphate -> Orthophosphate + 2 H+, proton + D-Fructose 6-phosphate  (chloroplast)
   Genes: ATSus_1_3G49840

5. (S)-malate:NAD+ oxidoreductase (reversible) (R00342_REV), EC 1.1.1.37
   NADH + Oxaloacetate + H+, proton -> Malate + NAD+  (chloroplast)
   Genes: ATSus_1_3G43540

6. (S)-malate:NAD+ oxidoreductase (R00342), EC 1.1.1.37
   Malate + NAD+ -> NADH + Oxaloacetate + H+, proton  (chloroplast)
   Genes: ATSus_1_3G43540

7. D-glyceraldehyde-3-phosphate:NAD+ oxidoreductase (phosphorylating) (reversible) (R01061_REV_EXP_1), EC 1.2.1.12
   NADH + H+, proton + 3-Phospho-D-glyceroyl phosphate -> Orthophosphate + Glyceraldehyde 3-phosphate + NAD+  (chloroplast)
   Genes: ATSus_1_1G25060

8. D-glyceraldehyde-3-phosphate aldose-ketose-isomerase (R01015), EC 5.3.1.1
   Glyceraldehyde 3-phosphate -> glycerone phosphate  (chloroplast)
   Genes: ATSus_1_2G20970

9. D-glyceraldehyde-3-phosphate aldose-ketose-isomerase (reversible) (R01015_REV), EC 5.3.1.1
   glycerone phosphate -> Glyceraldehyde 3-phosphate  (chloroplast)
   Genes: ATSus_1_2G20970

10. D-glyceraldehyde-3-phosphate:NAD+ oxidoreductase (phosphorylating) (R01061_EXP_1), EC 1.2.1.12
   Orthophosphate + Glyceraldehyde 3-phosphate + NAD+ -> NADH + H+, proton + 3-Phospho-D-glyceroyl phosphate  (chloroplast)
   Genes: ATSus_1_1G25060

11. D-glyceraldehyde-3-phosphate:NAD+ oxidoreductase (phosphorylating) (reversible) (R01061_REV_EXP_2), EC 1.2.1.12
   NADH + H+, proton + 3-Phospho-D-glyceroyl phosphate -> Orthophosphate + Glyceraldehyde 3-phosphate + NAD+  (chloroplast)
   Genes: ATSus_1_1G71230

12. D-glyceraldehyde-3-phosphate:NAD+ oxidoreductase (phosphorylating) (R01061_EXP_2), EC 1.2.1.12
   Orthophosphate + Glyceraldehyde 3-phosphate + NAD+ -> NADH + H+, proton + 3-Phospho-D-glyceroyl phosphate  (chloroplast)
   Genes: ATSus_1_1G71230

13. D-fructose-1,6-bisphosphate D-glyceraldehyde-3-phosphate-lyase (glycerone-phosphate-forming) (reversible) (R01068_REV_EXP_1), EC 4.1.2.13
   4 H+, proton + glycerone phosphate + Glyceraldehyde 3-phosphate -> Fructose 1,6-bisphosphate  (chloroplast)
   Genes: ATSus_1_2G10250

14. D-fructose-1,6-bisphosphate D-glyceraldehyde-3-phosphate-lyase (glycerone-phosphate-forming) (R01068_EXP_1), EC 4.1.2.13
   Fructose 1,6-bisphosphate -> 4 H+, proton + glycerone phosphate + Glyceraldehyde 3-phosphate  (chloroplast)
   Genes: ATSus_1_2G10250

15. D-fructose-1,6-bisphosphate D-glyceraldehyde-3-phosphate-lyase (glycerone-phosphate-forming) (reversible) (R01068_REV_EXP_2), EC 4.1.2.13
   4 H+, proton + glycerone phosphate + Glyceraldehyde 3-phosphate -> Fructose 1,6-bisphosphate  (chloroplast)
   Genes: ATSus_1_2G21130

16. D-fructose-1,6-bisphosphate D-glyceraldehyde-3-phosphate-lyase (glycerone-phosphate-forming) (R01068_EXP_2), EC 4.1.2.13
   Fructose 1,6-bisphosphate -> 4 H+, proton + glycerone phosphate + Glyceraldehyde 3-phosphate  (chloroplast)
   Genes: ATSus_1_2G21130

17. D-fructose-1,6-bisphosphate D-glyceraldehyde-3-phosphate-lyase (glycerone-phosphate-forming) (reversible) (R01068_REV_EXP_3), EC 4.1.2.13
   4 H+, proton + glycerone phosphate + Glyceraldehyde 3-phosphate -> Fructose 1,6-bisphosphate  (chloroplast)
   Genes: ATSus_1_4G46180

18. D-fructose-1,6-bisphosphate D-glyceraldehyde-3-phosphate-lyase (glycerone-phosphate-forming) (R01068_EXP_3), EC 4.1.2.13
   Fructose 1,6-bisphosphate -> 4 H+, proton + glycerone phosphate + Glyceraldehyde 3-phosphate  (chloroplast)
   Genes: ATSus_1_4G46180

19. ATP:3-phospho-D-glycerate 1-phosphotransferase (reversible) (R01512_REV_EXP_1), EC 2.7.2.3
   Adenosine 5-diphosphate + 3-Phospho-D-glyceroyl phosphate -> Adenosine 5-triphosphate + 3-Phosphoglycerate  (chloroplast)
   Genes: ATSus_1_1G51310

20. ATP:3-phospho-D-glycerate 1-phosphotransferase (R01512_EXP_1), EC 2.7.2.3
   Adenosine 5-triphosphate + 3-Phosphoglycerate -> Adenosine 5-diphosphate + 3-Phospho-D-glyceroyl phosphate  (chloroplast)
   Genes: ATSus_1_1G51310

21. ATP:3-phospho-D-glycerate 1-phosphotransferase (reversible) (R01512_REV_EXP_2), EC 2.7.2.3
   Adenosine 5-diphosphate + 3-Phospho-D-glyceroyl phosphate -> Adenosine 5-triphosphate + 3-Phosphoglycerate  (chloroplast)
   Genes: ATSus_1_3G21670

22. ATP:3-phospho-D-glycerate 1-phosphotransferase (R01512_EXP_2), EC 2.7.2.3
   Adenosine 5-triphosphate + 3-Phosphoglycerate -> Adenosine 5-diphosphate + 3-Phospho-D-glyceroyl phosphate  (chloroplast)
   Genes: ATSus_1_3G21670

23. D-phosphoglycerate 2,3-phosphomutase (reversible) (R01518_REV_EXP_1), EC 5.4.2.11
   3-Phosphoglycerate -> 2-Phosphoglycerate  (chloroplast)
   Genes: ATSus_1_1G30610

24. D-phosphoglycerate 2,3-phosphomutase (R01518_EXP_1), EC 5.4.2.11
   2-Phosphoglycerate -> 3-Phosphoglycerate  (chloroplast)
   Genes: ATSus_1_1G30610

25. D-phosphoglycerate 2,3-phosphomutase (reversible) (R01518_REV_EXP_2), EC 5.4.2.11
   3-Phosphoglycerate -> 2-Phosphoglycerate  (chloroplast)
   Genes: ATSus_1_1G69800

26. D-phosphoglycerate 2,3-phosphomutase (R01518_EXP_2), EC 5.4.2.11
   2-Phosphoglycerate -> 3-Phosphoglycerate  (chloroplast)
   Genes: ATSus_1_1G69800

27. alpha-D-Glucose 6-phosphate ketol-isomerase (reversible) (R02740_REV), EC 5.3.1.9
   D-Fructose 6-phosphate -> alpha-D-Glucose 6-phosphate  (chloroplast)
   Genes: ATSus_1_4G31720

28. alpha-D-Glucose 6-phosphate ketol-isomerase (R02740), EC 5.3.1.9
   alpha-D-Glucose 6-phosphate -> D-Fructose 6-phosphate  (chloroplast)
   Genes: ATSus_1_4G31720